AGORA2 Lachnoclostridium nov ERR2230109, a genome-scale metabolic model of Lachnoclostridium nov ERR2230109: subsystems with one or two reactions
Reactions are grouped by the subsystem they have in other AGORA2 strains.

Pentose and glucuronate interconversions
1. L-arabinitol:NADP oxidoreductase, EC 1.1.1.21
   L-arabinitol + NADP+ ⇌ L-arabinose + H+ + NADPH  (cytoplasm)
   Genes: ERR2230109.contigs.RAST.CDS.1022
2. altronate hydrolase, EC 4.2.1.7
   D-Altronate → 2-Dehydro-3-deoxy-D-gluconate + H2O  (cytoplasm)
   Genes: ERR2230109.contigs.RAST.CDS.519

Glutathione metabolism
1. Alanyl Aminopeptidase (Cys-Gly), EC 3.4.11.1, 3.4.11.2, 3.4.11.23, 3.4.13.-, 3.4.13.18
   L-cysteinylglycine + H2O → L-cysteine + Glycine  (cytoplasm)
   Genes: ERR2230109.contigs.RAST.CDS.2486 or ERR2230109.contigs.RAST.CDS.1178 or ERR2230109.contigs.RAST.CDS.1214 or ERR2230109.contigs.RAST.CDS.198 or ERR2230109.contigs.RAST.CDS.228 or ERR2230109.contigs.RAST.CDS.1864
2. Gamma-glutamyltransferase, EC 2.3.2.2
   L-cysteinylglycine + L-glutamate → Reduced glutathione + H2O  (cytoplasm)

Biotin metabolism
1. biotin-carboxyl-carrier-protein:carbon-dioxide ligase (ADP-forming)
   Holocarboxylase (biotin covalent bound to Lys residue of apoC) + ATP + Bicarbonate → ADP + Carboxybiotin-carboxyl-carrier protein + H+ + phosphate  (cytoplasm)
   Genes: ERR2230109.contigs.RAST.CDS.1717 and ERR2230109.contigs.RAST.CDS.1075 and ERR2230109.contigs.RAST.CDS.1073 and unknown gene

Benzoate degradation
1. 4-carboxymuconolactone decarboxylase, EC 4.1.1.44
   2-Carboxy-2,5-dihydro-5-oxofuran-2-acetate + H+ → 5-Oxo-4,5-dihydrofuran-2-acetate + CO2  (cytoplasm)
   Genes: ERR2230109.contigs.RAST.CDS.2248
2. 3-oxoadipate enol-lactone hydrolase, EC 3.1.1.24
   5-Oxo-4,5-dihydrofuran-2-acetate + H2O → 3-Oxoadipate + H+  (cytoplasm)
   Genes: ERR2230109.contigs.RAST.CDS.802

Heme synthesis
1. Coproporphyrinogen Oxidase (O2 Required), EC 1.3.3.3
   Coproporphyrinogen III + 2 H+ + O2 → 2 CO2 + 2 H2O + Protoporphyrinogen IX  (cytoplasm)
   Genes: ERR2230109.contigs.RAST.CDS.2958

Nucleotide sugar metabolism
1. Glucose-1-Phosphate Thymidylyltransferase, EC 2.7.7.24
   dTTP + D-Glucose 1-phosphate + H+ → dTDP-glucose(2-) + Diphosphate  (cytoplasm)
   Genes: ERR2230109.contigs.RAST.CDS.2868
2. DTDPglucose 4, 6-Dehydratase, EC 4.2.1.46
   dTDP-glucose(2-) → dTDP-4-dehydro-6-deoxy-alpha-D-glucose(2-) + H2O  (cytoplasm)
   Genes: ERR2230109.contigs.RAST.CDS.2867

tRNA Charging
1. Glutamyl-tRNA synthetase, EC 6.1.1.17
   ATP + L-glutamate + tRNA (Glu) → AMP + L-Glutamyl-tRNA(Glu) + Diphosphate  (cytoplasm)
   Genes: ERR2230109.contigs.RAST.CDS.2058

Biosynthesis of siderophore group nonribosomal peptides
1. isochorismatase, EC 3.3.2.1
   H2O + Isochorismate → 2,3-Dihydro-2,3-dihydroxybenzoate + Pyruvate  (cytoplasm)
   Genes: ERR2230109.contigs.RAST.CDS.586

Squalene and cholesterol synthesis
1. Isopentenyl-Diphosphate D-Isomerase, EC 5.3.3.2
   Isopentenyl diphosphate ⇌ Dimethylallyl diphosphate  (cytoplasm)
   Genes: ERR2230109.contigs.RAST.CDS.250

Oxidative phosphorylation
1. Inorganic Diphosphatase, EC 3.6.1.1
   H2O + Diphosphate → H+ + 2 phosphate  (cytoplasm)
   Genes: ERR2230109.contigs.RAST.CDS.2776

Lipoate metabolism
1. RE1944, EC 2.3.1.65
   ATP + Lipoate ⇌ lipoyl-AMP(1-) + Diphosphate  (cytoplasm)
   Genes: ERR2230109.contigs.RAST.CDS.1375

Selenoamino acid metabolism
1. Selenophosphate Synthase, EC 2.7.9.3
   ATP + H2O + Selenide → AMP + phosphate + Selenophosphate  (cytoplasm)
   Genes: ERR2230109.contigs.RAST.CDS.379

Naphthalene degradation
1. Acetyl-CoA:acetoacetyl-CoA transferase, alpha subunit (EC 2.8.3.8), EC 2.8.3.-
   Naphthyl-2-methyl-succinic acid + Succinyl-CoA ⇌ Naphthyl-2-methyl-succinyl-CoA + Succinate  (cytoplasm)
   Genes: ERR2230109.contigs.RAST.CDS.2082 and unknown gene

Lipopolysaccharide biosynthesis
1. dTDP-4-dehydrorhamnose reductase, reversible, EC 1.1.1.133
   dTDP-4-dehydro-6-deoxy-L-mannose(2-) + H+ + NADPH ⇌ dTDP-L-rhamnose + NADP+  (cytoplasm)
   Genes: ERR2230109.contigs.RAST.CDS.1279 or ERR2230109.contigs.RAST.CDS.2866

ROS detoxification
1. hydrogen peroxide reductase (thioredoxin), EC 1.11.1.7
   Hydrogen peroxide + Reduced thioredoxin → 2 H2O + Oxidized thioredoxin  (cytoplasm)
   Genes: ERR2230109.contigs.RAST.CDS.1782 or ERR2230109.contigs.RAST.CDS.3032 or ERR2230109.contigs.RAST.CDS.330 or ERR2230109.contigs.RAST.CDS.321

Sulfur metabolism
1. Thioredoxin reductase (EC 1.8.1.9)
   H+ + NADPH + Oxidized thioredoxin ⇌ NADP+ + Reduced thioredoxin  (cytoplasm)
   Genes: ERR2230109.contigs.RAST.CDS.331 or ERR2230109.contigs.RAST.CDS.2060

Nitrogen metabolism
1. Ureidoglycolate hydrolase, EC 3.5.3.19
   H2O + 2 H+ + (-)-Ureidoglycolate → CO2 + glyoxylate + 2 Ammonium  (cytoplasm)
   Genes: ERR2230109.contigs.RAST.CDS.2564